Microbial metabolism in diverse environments - Alteromonas australica H 17 (part 2 of 2)
KEGG pathway aal01120
Organism: Alteromonas australica H 17 (Prokaryotes > Bacteria > other Gammaproteobacteria > Alteromonas)
Derived from the reference map by orthology, which does not show that the pathway is active here.

## Further reactions
  L-Glutamate <=> L-Glutamyl-tRNA(Glu). tRNA(Glu) + L-Glutamate + ATP <=> L-Glutamyl-tRNA(Glu) + Diphosphate + AMP (R05578, EC 6.1.1.17). Catalysed by glutamyl-tRNA synthetase: EP13_07140.
  L-Glutamyl-tRNA(Glu) <=> (S)-4-Amino-5-oxopentanoate. L-Glutamyl-tRNA(Glu) + NADPH + H+ <=> (S)-4-Amino-5-oxopentanoate + tRNA(Glu) + NADP+ (R04109, EC 1.2.1.70). Catalysed by glutamyl-tRNA reductase: hemA (EP13_07675).
  (S)-4-Amino-5-oxopentanoate <=> 5-Aminolevulinate. 5-Aminolevulinate <=> (S)-4-Amino-5-oxopentanoate (R02272, EC 5.4.3.8). Catalysed by glutamate-1-semialdehyde 2,1-aminomutase: EP13_02120.
  5-Aminolevulinate <=> Porphobilinogen. 2 5-Aminolevulinate <=> Porphobilinogen + 2 H2O (R00036, EC 4.2.1.24). Catalysed by porphobilinogen synthase: EP13_02535.
  Porphobilinogen <=> Hydroxymethylbilane. 4 Porphobilinogen + H2O <=> Hydroxymethylbilane + 4 Ammonia (R00084, EC 2.5.1.61). Catalysed by hydroxymethylbilane synthase: EP13_00640.
  Hydroxymethylbilane <=> Uroporphyrinogen III. Hydroxymethylbilane <=> Uroporphyrinogen III + H2O (R03165, EC 4.2.1.75). Catalysed by uroporphyrinogen-III synthase: EP13_00635.
  Uroporphyrinogen III <=> Precorrin 2. 2 S-Adenosyl-L-methionine + Uroporphyrinogen III <=> 2 S-Adenosyl-L-homocysteine + Precorrin 2 (R03194, EC 2.1.1.107). Catalysed by uroporphyrin-III C-methyltransferase / precorrin-2 dehydrogenase / sirohydrochlorin ferrochelatase: EP13_03105; uroporphyrin-III C-methyltransferase: EP13_03275; uroporphyrin-III C-methyltransferase: EP13_00630.
  Precorrin 2 <=> Sirohydrochlorin. Precorrin 2 + NAD+ <=> Sirohydrochlorin + NADH + H+ (R03947, EC 1.3.1.76). Catalysed by uroporphyrin-III C-methyltransferase / precorrin-2 dehydrogenase / sirohydrochlorin ferrochelatase: EP13_03105.
  Isocitrate <=> Glyoxylate. Isocitrate <=> Succinate + Glyoxylate (R00479, EC 4.1.3.1). Catalysed by isocitrate/methylisocitrate lyase: EP13_13135.
  Isocitrate <=> 2-Oxoglutarate. Isocitrate + NAD+ <=> 2-Oxoglutarate + CO2 + NADH + H+ (R00709, EC 1.1.1.41). Catalysed by isocitrate dehydrogenase (NAD+): EP13_04670.
  3-Phospho-D-glycerate <=> 3-Phosphonooxypyruvate. 3-Phospho-D-glycerate + NAD+ <=> 3-Phosphonooxypyruvate + NADH + H+ (R01513, EC 1.1.1.95). Catalysed by D-3-phosphoglycerate dehydrogenase / 2-oxoglutarate reductase: EP13_14120.
  Glycerone phosphate <=> Methylglyoxal. Glycerone phosphate <=> Methylglyoxal + Orthophosphate (R01016, EC 4.2.3.3). Catalysed by methylglyoxal synthase: EP13_02345.
  D-Ribose 5-phosphate <=> 5-Phospho-alpha-D-ribose 1-diphosphate. ATP + D-Ribose 5-phosphate <=> AMP + 5-Phospho-alpha-D-ribose 1-diphosphate (R01049, EC 2.7.6.1). Catalysed by ribose-phosphate pyrophosphokinase: EP13_07655.
  Glutaconyl-1-CoA <=> Crotonoyl-CoA. Glutaconyl-1-CoA <=> Crotonoyl-CoA + CO2 (R03028, EC 1.3.8.6, 7.2.4.5). Catalysed by carboxybiotin decarboxylase: EP13_05435.
  D-Lysine <=> 6-Amino-2-oxohexanoate. D-Lysine + 2-Oxo acid <=> 6-Amino-2-oxohexanoate + D-Amino acid (R02851, EC 2.6.1.21). Catalysed by D-alanine transaminase: EP13_10960.
  L-Serine <=> O-Acetyl-L-serine. L-Serine + Acetyl-CoA <=> O-Acetyl-L-serine + CoA (R00586, EC 2.3.1.30). Catalysed by serine O-acetyltransferase: cysE (EP13_00995), EP13_13020.
  Hydrogen sulfide + O-Acetyl-L-serine <=> Acetate + L-Cysteine. O-Acetyl-L-serine + Hydrogen sulfide <=> L-Cysteine + Acetate (R00897, EC 2.5.1.47). Catalysed by cysteine synthase: EP13_10780.
  L-Serine <=> 5,10-Methylenetetrahydromethanopterin. L-Serine + 5,6,7,8-Tetrahydromethanopterin <=> 5,10-Methylenetetrahydromethanopterin + Glycine + H2O (R09099, EC 2.1.2.1). Catalysed by glycine hydroxymethyltransferase: glyA.
  2-Phospho-D-glycerate <=> 3-Phospho-D-glycerate (R01518, EC 5.4.2.11). Catalysed by 2,3-bisphosphoglycerate-dependent phosphoglycerate mutase: gpmA (EP13_01915).
  alpha-D-Glucose 6-phosphate <=> beta-D-Fructose 6-phosphate (R02740, EC 5.3.1.9). Catalysed by glucose-6-phosphate isomerase: EP13_14735.
  Homogentisate <=> 4-Maleylacetoacetate. Homogentisate + Oxygen <=> 4-Maleylacetoacetate (R02519, EC 1.13.11.5). Catalysed by homogentisate 1,2-dioxygenase: EP13_07830.
  4-Maleylacetoacetate <=> 4-Fumarylacetoacetate (R03181, EC 5.2.1.2). Catalysed by maleylacetoacetate isomerase: EP13_05510.
  4-Hydroxybenzoate <=> Phenol. 4-Hydroxybenzoate <=> Phenol + CO2 (R01238, EC 4.1.1.61). Catalysed by flavin prenyltransferase: EP13_01050.
  S-(Hydroxymethyl)glutathione <=> S-Formylglutathione. S-(Hydroxymethyl)glutathione + NAD+ <=> S-Formylglutathione + NADH + H+ (R06983, EC 1.1.1.284). Catalysed by S-(hydroxymethyl)glutathione dehydrogenase / alcohol dehydrogenase: EP13_14770.
  S-Formylglutathione <=> Formate. S-Formylglutathione + H2O <=> Formate + Glutathione (R00527, EC 3.1.2.12). Catalysed by S-formylglutathione hydrolase: EP13_16040.
  4-Cresol <=> 4-Hydroxybenzaldehyde. 4-Cresol + 4 Oxidized azurin + H2O <=> 4-Hydroxybenzaldehyde + 4 Reduced azurin + 4 H+ (R02675, EC 1.17.9.1). Catalysed by 4-cresol dehydrogenase (hydroxylating) flavoprotein subunit: EP13_13170.
  D-Gluconic acid <=> 6-Phospho-D-gluconate. ATP + D-Gluconic acid <=> ADP + 6-Phospho-D-gluconate (R01737, EC 2.7.1.12). Catalysed by gluconokinase: EP13_15645, EP13_16255.
  2-Dehydro-3-deoxy-D-gluconate <=> (4S)-4,6-Dihydroxy-2,5-dioxohexanoate. 2-Dehydro-3-deoxy-D-gluconate + NAD+ <=> (4S)-4,6-Dihydroxy-2,5-dioxohexanoate + NADH + H+ (R01542, EC 1.1.1.127). Catalysed by 2-dehydro-3-deoxy-D-gluconate 5-dehydrogenase: EP13_11605, EP13_15050.
  L-Aspartate 4-semialdehyde <=> (2S,4S)-4-Hydroxy-2,3,4,5-tetrahydrodipicolinate. L-Aspartate 4-semialdehyde + Pyruvate <=> (2S,4S)-4-Hydroxy-2,3,4,5-tetrahydrodipicolinate + H2O (R10147, EC 4.3.3.7). Catalysed by 4-hydroxy-tetrahydrodipicolinate synthase: EP13_10605.
  3-Hydroxypimeloyl-CoA <=> 3-Oxopimeloyl-CoA. 3-Hydroxypimeloyl-CoA + NAD+ <=> 3-Oxopimeloyl-CoA + NADH + H+ (R05305, EC 1.1.1.35). Catalysed by 3-hydroxyacyl-CoA dehydrogenase / enoyl-CoA hydratase / 3-hydroxybutyryl-CoA epimerase: fadJ; 3-hydroxyacyl-CoA dehydrogenase / enoyl-CoA hydratase / 3-hydroxybutyryl-CoA epimerase / enoyl-CoA isomerase: fadB; 3-hydroxyacyl-CoA dehydrogenase: EP13_08580.
  3-Oxopimeloyl-CoA <=> Glutaryl-CoA. 3-Oxopimeloyl-CoA + CoA <=> Glutaryl-CoA + Acetyl-CoA (R05586, EC 2.3.1.16). Catalysed by acetyl-CoA acyltransferase: EP13_08585, fadA, EP13_06490.
  Xanthine <=> Urate. Xanthine + NAD+ + H2O <=> Urate + NADH + H+ (R02103, EC 1.17.1.4). Catalysed by xanthine dehydrogenase YagR molybdenum-binding subunit: EP13_13545; xanthine dehydrogenase YagS FAD-binding subunit: EP13_13540; xanthine dehydrogenase small subunit: EP13_07890; xanthine dehydrogenase large subunit: EP13_07885; xanthine dehydrogenase YagT iron-sulfur-binding subunit: EP13_13535.
  5-Hydroxyisourate <=> 5-Hydroxy-2-oxo-4-ureido-2,5-dihydro-1H-imidazole-5-carboxylate. 5-Hydroxyisourate + H2O <=> 5-Hydroxy-2-oxo-4-ureido-2,5-dihydro-1H-imidazole-5-carboxylate (R06601, EC 3.5.2.17). Catalysed by 5-hydroxyisourate hydrolase: EP13_07870.
  5-Hydroxy-2-oxo-4-ureido-2,5-dihydro-1H-imidazole-5-carboxylate <=> (S)-Allantoin. 5-Hydroxy-2-oxo-4-ureido-2,5-dihydro-1H-imidazole-5-carboxylate <=> (S)-Allantoin + CO2 (R06604, EC 4.1.1.97). Catalysed by 2-oxo-4-hydroxy-4-carboxy-5-ureidoimidazoline decarboxylase: EP13_07875.
  (S)-Allantoin <=> Allantoate. (S)-Allantoin + H2O <=> Allantoate (R02425, EC 3.5.2.5). Catalysed by allantoinase: EP13_07900.
  Urea <=> HCO3- + Ammonia. Urea + 2 H2O <=> HCO3- + 2 Ammonia (R13420, EC 3.5.1.5). Catalysed by urease subunit alpha: ureC (EP13_00835); urease subunit beta: ureB (EP13_00830); urease subunit gamma: ureA (EP13_00825).
  Ammonia <=> L-Glutamine. ATP + L-Glutamate + Ammonia <=> ADP + Orthophosphate + L-Glutamine (R00253, EC 6.3.1.2). Catalysed by glutamine synthetase: glnA (EP13_15260).
  Allantoate <=> (S)-Ureidoglycine. Allantoate + H2O <=> (S)-Ureidoglycine + Ammonia + CO2 (R02423, EC 3.5.3.9). Catalysed by allantoate deiminase: EP13_07975.
  Acrylic acid <=> Acrylamide. Acrylic acid + Ammonia <=> Acrylamide + H2O (R05551, EC 3.5.1.4). Catalysed by amidase: EP13_07995, EP13_18480.
  3'-Phosphoadenylyl sulfate <=> Adenylyl sulfate. 3'-Phosphoadenylyl sulfate + H2O <=> Adenylyl sulfate + Orthophosphate (R00508, EC 3.1.3.7). Catalysed by 3'(2'), 5'-bisphosphate nucleotidase: EP13_06420, EP13_18660.
  Sulfite <=> Sulfate. Sulfite + Oxygen + H2O <=> Sulfate + Hydrogen peroxide (R00533, EC 1.8.3.1). Catalysed by sulfite oxidase: EP13_18125.
  Thiosulfate <=> Sulfite. Thiosulfate + Cyanide ion <=> Sulfite + Thiocyanate (R01931, EC 2.8.1.1). Catalysed by thiosulfate/3-mercaptopyruvate sulfurtransferase: EP13_10245; thiosulfate sulfurtransferase: EP13_00340.
  Parapyruvate <=> Pyruvate. Parapyruvate <=> 2 Pyruvate (R00008, EC 4.1.3.17). Catalysed by 4-hydroxy-4-methyl-2-oxoglutarate aldolase: EP13_17300.
  D-Glucose 1-phosphate <=> UDP-glucose. UTP + D-Glucose 1-phosphate <=> Diphosphate + UDP-glucose (R00289, EC 2.7.7.9). Catalysed by UTP--glucose-1-phosphate uridylyltransferase: EP13_04660.
  UDP-glucose <=> UDP-glucuronate. UDP-glucose + H2O + 2 NAD+ <=> UDP-glucuronate + 2 NADH + 2 H+ (R00286, EC 1.1.1.22). Catalysed by UDPglucose 6-dehydrogenase: EP13_16575.
  4-Carboxy-4-hydroxy-2-oxoadipate <=> Pyruvate + Oxaloacetate. 4-Carboxy-4-hydroxy-2-oxoadipate <=> Oxaloacetate + Pyruvate (R00350, EC 4.1.3.17). Catalysed by 4-hydroxy-4-methyl-2-oxoglutarate aldolase: EP13_17300.
  O-Phospho-L-serine <=> L-Serine. O-Phospho-L-serine + H2O <=> L-Serine + Orthophosphate (R00582, EC 3.1.3.3). Catalysed by phosphoserine phosphatase: EP13_12600.
  Ethanol <=> Acetaldehyde. Ethanol + NAD+ <=> Acetaldehyde + NADH + H+ (R00754, EC 1.1.1.1). Catalysed by S-(hydroxymethyl)glutathione dehydrogenase / alcohol dehydrogenase: EP13_14770.
  D-Fructose 1-phosphate <=> Glycerone phosphate. D-Fructose 1-phosphate <=> Glycerone phosphate + D-Glyceraldehyde (R02568, EC 4.1.2.13). Catalysed by fructose-bisphosphate aldolase, class I: EP13_04070.
  alpha-D-Glucose <=> beta-D-Glucose (R01602, EC 5.1.3.3). Catalysed by aldose 1-epimerase: EP13_01120.
  beta-D-Glucose <=> beta-D-Glucose 6-phosphate. ATP + beta-D-Glucose <=> ADP + beta-D-Glucose 6-phosphate (R01600, EC 2.7.1.2). Catalysed by glucokinase: glk (EP13_11490).
  alpha-D-Glucose <=> alpha-D-Glucose 6-phosphate. ATP + alpha-D-Glucose <=> ADP + alpha-D-Glucose 6-phosphate (R01786, EC 2.7.1.2). Catalysed by glucokinase: glk.
  D-Glucose 1-phosphate <=> alpha-D-Glucose 6-phosphate (R00959, EC 5.4.2.2). Catalysed by phosphoglucomutase: EP13_07760.
  Butanoyl-CoA <=> Crotonoyl-CoA. Butanoyl-CoA + NAD+ <=> Crotonoyl-CoA + NADH + H+ (R01171, EC 1.3.1.44). Catalysed by enoyl-[acyl-carrier protein] reductase / trans-2-enoyl-CoA reductase (NAD+): EP13_16320.
  3D-3,5/4-Trihydroxycyclohexane-1,2-dione <=> 5-Deoxy-D-glucuronate. 3D-3,5/4-Trihydroxycyclohexane-1,2-dione + H2O <=> 5-Deoxy-D-glucuronate (R08603, EC 3.7.1.22). Catalysed by 3D-(3,5/4)-trihydroxycyclohexane-1,2-dione acylhydrolase (decyclizing): EP13_14185.
  5-Deoxy-D-glucuronate <=> 2-Deoxy-5-keto-D-gluconic acid (R08503, EC 5.3.1.30). Catalysed by 5-deoxy-glucuronate isomerase: EP13_14200.
  2-Deoxy-5-keto-D-gluconic acid <=> 2-Deoxy-5-keto-D-gluconic acid 6-phosphate. 2-Deoxy-5-keto-D-gluconic acid + ATP <=> 2-Deoxy-5-keto-D-gluconic acid 6-phosphate + ADP (R05661, EC 2.7.1.92). Catalysed by 5-dehydro-2-deoxygluconokinase: EP13_14190.
  D-Glucuronate <=> D-Fructuronate (R01482, EC 5.3.1.12). Catalysed by glucuronate isomerase: EP13_11640, EP13_14215.
  Pyridoxamine <=> Pyridoxal. Pyridoxamine + H2O + Oxygen <=> Pyridoxal + Ammonia + Hydrogen peroxide (R01710, EC 1.4.3.5). Catalysed by pyridoxamine 5'-phosphate oxidase: EP13_11080, EP13_12615.
  Pyridoxine <=> Pyridoxal. Pyridoxine + Oxygen <=> Pyridoxal + Hydrogen peroxide (R01711, EC 1.4.3.5). Catalysed by pyridoxamine 5'-phosphate oxidase: EP13_11080, EP13_12615.
  L-Homoserine <=> O-Phospho-L-homoserine. ATP + L-Homoserine <=> ADP + O-Phospho-L-homoserine (R01771, EC 2.7.1.39). Catalysed by homoserine kinase: EP13_14755.
  O-Phospho-L-homoserine <=> L-Threonine. O-Phospho-L-homoserine + H2O <=> L-Threonine + Orthophosphate (R01466, EC 4.2.3.1). Catalysed by threonine synthase: EP13_14750.
  L-Homoserine <=> L-Aspartate 4-semialdehyde. L-Homoserine + NAD+ <=> L-Aspartate 4-semialdehyde + NADH + H+ (R01773, EC 1.1.1.3). Catalysed by bifunctional aspartokinase / homoserine dehydrogenase 1: thrA.
  L-Homoserine <=> L-Aspartate 4-semialdehyde. L-Homoserine + NADP+ <=> L-Aspartate 4-semialdehyde + NADPH + H+ (R01775, EC 1.1.1.3). Catalysed by bifunctional aspartokinase / homoserine dehydrogenase 1: thrA.
  L-Homoserine <=> O-Succinyl-L-homoserine. Succinyl-CoA + L-Homoserine <=> CoA + O-Succinyl-L-homoserine (R01777, EC 2.3.1.46). Catalysed by homoserine O-succinyltransferase/O-acetyltransferase: EP13_05340.
  Pectin <=> Pectate. Pectin + n H2O <=> n Methanol + Pectate (R02362, EC 3.1.1.11). Catalysed by pectinesterase: EP13_11675.
  Pectate <=> 4-(4-Deoxy-alpha-D-gluc-4-enuronosyl)-D-galacturonate. Pectate <=> 4-(4-Deoxy-alpha-D-gluc-4-enuronosyl)-D-galacturonate + Pectate (R02361, EC 4.2.2.2). Catalysed by pectate lyase: EP13_18275.
  4-(4-Deoxy-alpha-D-gluc-4-enuronosyl)-D-galacturonate <=> 5-Dehydro-4-deoxy-D-glucuronate. 4-(4-Deoxy-alpha-D-gluc-4-enuronosyl)-D-galacturonate <=> 2 5-Dehydro-4-deoxy-D-glucuronate (R04382, EC 4.2.2.6). Catalysed by oligogalacturonide lyase: EP13_15055.
  L-Rhamnose <=> L-Rhamnulose (R02437, EC 5.3.1.14). Catalysed by L-rhamnose isomerase / sugar isomerase: EP13_15020.
  D-Mannonate <=> D-Fructuronate. D-Mannonate + NAD+ <=> D-Fructuronate + NADH + H+ (R02454, EC 1.1.1.57). Catalysed by fructuronate reductase: EP13_11645.
  N-Succinyl-LL-2,6-diaminoheptanedioate <=> LL-2,6-Diaminoheptanedioate. N-Succinyl-LL-2,6-diaminoheptanedioate + H2O <=> Succinate + LL-2,6-Diaminoheptanedioate (R02734, EC 3.5.1.18). Catalysed by succinyl-diaminopimelate desuccinylase: EP13_07800, EP13_12805.
  LL-2,6-Diaminoheptanedioate <=> meso-2,6-Diaminoheptanedioate (R02735, EC 5.1.1.7). Catalysed by diaminopimelate epimerase: dapF (EP13_01015).
  meso-2,6-Diaminoheptanedioate <=> L-Lysine. meso-2,6-Diaminoheptanedioate <=> L-Lysine + CO2 (R00451, EC 4.1.1.20). Catalysed by diaminopimelate decarboxylase: EP13_01020.
  3-Hydroxy-3-(4-methylpent-3-en-1-yl)glutaryl-CoA <=> 7-Methyl-3-oxo-6-octenoyl-CoA. 3-Hydroxy-3-(4-methylpent-3-en-1-yl)glutaryl-CoA <=> 7-Methyl-3-oxo-6-octenoyl-CoA + Acetate (R08090, EC 4.1.3.4). Catalysed by hydroxymethylglutaryl-CoA lyase: EP13_08305.
  7-Methyl-3-oxo-6-octenoyl-CoA <=> 5-Methylhex-4-enoyl-CoA + Acetyl-CoA. 7-Methyl-3-oxo-6-octenoyl-CoA + CoA <=> 5-Methylhex-4-enoyl-CoA + Acetyl-CoA (R08091, EC 2.3.1.16). Catalysed by acetyl-CoA acyltransferase: EP13_08585, fadA, EP13_06490.
  (2E)-5-Methylhexa-2,4-dienoyl-CoA <=> 3-Hydroxy-5-methylhex-4-enoyl-CoA. (2E)-5-Methylhexa-2,4-dienoyl-CoA + H2O <=> 3-Hydroxy-5-methylhex-4-enoyl-CoA (R08093, EC 4.2.1.17). Catalysed by 3-hydroxyacyl-CoA dehydrogenase / enoyl-CoA hydratase / 3-hydroxybutyryl-CoA epimerase: fadJ; 3-hydroxyacyl-CoA dehydrogenase / enoyl-CoA hydratase / 3-hydroxybutyryl-CoA epimerase / enoyl-CoA isomerase: fadB.
  3-Hydroxy-5-methylhex-4-enoyl-CoA <=> 5-Methyl-3-oxo-4-hexenoyl-CoA. 3-Hydroxy-5-methylhex-4-enoyl-CoA + NAD+ <=> 5-Methyl-3-oxo-4-hexenoyl-CoA + NADH + H+ (R08094, EC 1.1.1.35). Catalysed by 3-hydroxyacyl-CoA dehydrogenase / enoyl-CoA hydratase / 3-hydroxybutyryl-CoA epimerase: fadJ; 3-hydroxyacyl-CoA dehydrogenase / enoyl-CoA hydratase / 3-hydroxybutyryl-CoA epimerase / enoyl-CoA isomerase: fadB.
  5-Methyl-3-oxo-4-hexenoyl-CoA <=> 3-Methylcrotonyl-CoA. 5-Methyl-3-oxo-4-hexenoyl-CoA + CoA <=> 3-Methylcrotonyl-CoA + Acetyl-CoA (R08095, EC 2.3.1.16). Catalysed by acetyl-CoA acyltransferase: EP13_08585, fadA, EP13_06490.
  Chloranil <=> Tetrachlorohydroquinone. Tetrachlorohydroquinone + NAD+ <=> Chloranil + NADH + H+ (R11585, EC 1.1.1.404). Catalysed by tetrachlorobenzoquinone reductase: EP13_18330.
  O-Phospho-L-serine <=> 3-Phosphonooxypyruvate. O-Phospho-L-serine + 2-Oxoglutarate <=> 3-Phosphonooxypyruvate + L-Glutamate (R04173, EC 2.6.1.52). Catalysed by phosphoserine aminotransferase: EP13_10535.
  2,3,4,5-Tetrahydrodipicolinate <=> (2S,4S)-4-Hydroxy-2,3,4,5-tetrahydrodipicolinate. 2,3,4,5-Tetrahydrodipicolinate + NAD+ + H2O <=> (2S,4S)-4-Hydroxy-2,3,4,5-tetrahydrodipicolinate + NADH + H+ (R04198, EC 1.17.1.8). Catalysed by 4-hydroxy-tetrahydrodipicolinate reductase: EP13_07440.
  2,3,4,5-Tetrahydrodipicolinate <=> (2S,4S)-4-Hydroxy-2,3,4,5-tetrahydrodipicolinate. 2,3,4,5-Tetrahydrodipicolinate + NADP+ + H2O <=> (2S,4S)-4-Hydroxy-2,3,4,5-tetrahydrodipicolinate + NADPH + H+ (R04199, EC 1.17.1.8). Catalysed by 4-hydroxy-tetrahydrodipicolinate reductase: EP13_07440.
  2,3,4,5-Tetrahydrodipicolinate <=> N-Succinyl-2-L-amino-6-oxoheptanedioate. Succinyl-CoA + 2,3,4,5-Tetrahydrodipicolinate + H2O <=> CoA + N-Succinyl-2-L-amino-6-oxoheptanedioate (R04365, EC 2.3.1.117). Catalysed by 2,3,4,5-tetrahydropyridine-2,6-dicarboxylate N-succinyltransferase: dapD (EP13_04760).
  N-Succinyl-LL-2,6-diaminoheptanedioate <=> N-Succinyl-2-L-amino-6-oxoheptanedioate. N-Succinyl-LL-2,6-diaminoheptanedioate + 2-Oxoglutarate <=> N-Succinyl-2-L-amino-6-oxoheptanedioate + L-Glutamate (R04475, EC 2.6.1.17). Catalysed by acetylornithine/N-succinyldiaminopimelate aminotransferase: EP13_02185.
  Ethanol <=> Acetaldehyde. Ethanol + 2 Ferricytochrome c <=> 2 Ferrocytochrome c + Acetaldehyde + 2 H+ (R05198, EC 1.1.2.8). Catalysed by alcohol dehydrogenase (cytochrome c): EP13_15410.
  1,2-Dichloroethane <=> 2-Chloroethanol. 1,2-Dichloroethane + H2O <=> 2-Chloroethanol + Hydrochloric acid (R05284, EC 3.8.1.5). Catalysed by haloalkane dehalogenase: EP13_08575.
  2-Chloroethanol <=> Chloroacetaldehyde. 2-Chloroethanol + 2 Ferricytochrome c <=> Chloroacetaldehyde + 2 Ferrocytochrome c + 2 H+ (R05285, EC 1.1.2.8). Catalysed by alcohol dehydrogenase (cytochrome c): EP13_15410.
  Chloroacetaldehyde <=> Chloroacetic acid. Chloroacetaldehyde + NAD+ + H2O <=> Chloroacetic acid + NADH + H+ (R05286, EC 1.2.1.3). Catalysed by aldehyde dehydrogenase (NAD+): EP13_02630, EP13_17940.
  Chloroacetic acid <=> Glycolate. Chloroacetic acid + H2O <=> Glycolate + Hydrochloric acid (R05287, EC 3.8.1.2). Catalysed by 2-haloacid dehalogenase: EP13_01810, EP13_08500.
  trans-1,3-Dichloropropene <=> trans-3-Chloro-2-propene-1-ol. trans-1,3-Dichloropropene + H2O <=> trans-3-Chloro-2-propene-1-ol + Hydrochloric acid (R05367, EC 3.8.1.5). Catalysed by haloalkane dehalogenase: EP13_08575.
  trans-3-Chloro-2-propene-1-ol <=> trans-3-Chloroallyl aldehyde. trans-3-Chloro-2-propene-1-ol + NAD+ <=> trans-3-Chloroallyl aldehyde + NADH + H+ (R05233, EC 1.1.1.1). Catalysed by S-(hydroxymethyl)glutathione dehydrogenase / alcohol dehydrogenase: EP13_14770.
  trans-3-Chloroallyl aldehyde <=> trans-3-Chloroacrylic acid. trans-3-Chloroallyl aldehyde + H2O <=> trans-3-Chloroacrylic acid + 2 H+ (R05237, EC 1.2.1.3). Catalysed by aldehyde dehydrogenase (NAD+): EP13_02630, EP13_17940.
  cis-1,3-Dichloropropene <=> cis-3-Chloro-2-propene-1-ol. cis-1,3-Dichloropropene + H2O <=> cis-3-Chloro-2-propene-1-ol + Hydrochloric acid (R05368, EC 3.8.1.5). Catalysed by haloalkane dehalogenase: EP13_08575.
  cis-3-Chloro-2-propene-1-ol <=> cis-3-Chloroallyl aldehyde. cis-3-Chloro-2-propene-1-ol + NAD+ <=> cis-3-Chloroallyl aldehyde + NADH + H+ (R05234, EC 1.1.1.1). Catalysed by S-(hydroxymethyl)glutathione dehydrogenase / alcohol dehydrogenase: EP13_14770.
  cis-3-Chloroallyl aldehyde <=> cis-3-Chloroacrylic acid. cis-3-Chloroallyl aldehyde + H2O <=> cis-3-Chloroacrylic acid + 2 H+ (R05238, EC 1.2.1.3). Catalysed by aldehyde dehydrogenase (NAD+): EP13_02630, EP13_17940.
  1,3,4,6-Tetrachloro-1,4-cyclohexadiene <=> 2,4,5-Trichloro-2,5-cyclohexadiene-1-ol. 1,3,4,6-Tetrachloro-1,4-cyclohexadiene + H2O <=> 2,4,5-Trichloro-2,5-cyclohexadiene-1-ol + Hydrochloric acid (R05369, EC 3.8.1.5). Catalysed by haloalkane dehalogenase: EP13_08575.
  2,4,5-Trichloro-2,5-cyclohexadiene-1-ol <=> 2,5-Dichloro-2,5-cyclohexadiene-1,4-diol. 2,4,5-Trichloro-2,5-cyclohexadiene-1-ol + H2O <=> 2,5-Dichloro-2,5-cyclohexadiene-1,4-diol + Hydrochloric acid (R05370, EC 3.8.1.5). Catalysed by haloalkane dehalogenase: EP13_08575.
  Benzoylacetyl-CoA <=> Benzoyl-CoA. Benzoylacetyl-CoA + CoA <=> Benzoyl-CoA + Acetyl-CoA (R05506, EC 2.3.1.16). Catalysed by acetyl-CoA acyltransferase: EP13_08585, fadA, EP13_06490.
  D-Mannonate <=> 2-Dehydro-3-deoxy-D-gluconate. D-Mannonate <=> 2-Dehydro-3-deoxy-D-gluconate + H2O (R05606, EC 4.2.1.8). Catalysed by mannonate dehydratase: EP13_11725, EP13_14160.
  1-Hydroxymethylnaphthalene <=> 1-Naphthaldehyde. 1-Hydroxymethylnaphthalene + NAD+ <=> 1-Naphthaldehyde + NADH + H+ (R06917, EC 1.1.1.1). Catalysed by S-(hydroxymethyl)glutathione dehydrogenase / alcohol dehydrogenase: EP13_14770.
  (2-Naphthyl)methanol <=> 2-Naphthaldehyde. (2-Naphthyl)methanol + NAD+ <=> 2-Naphthaldehyde + NADH + H+ (R06927, EC 1.1.1.1). Catalysed by S-(hydroxymethyl)glutathione dehydrogenase / alcohol dehydrogenase: EP13_14770.
  2-Phenylacetamide <=> Phenylacetic acid. 2-Phenylacetamide + H2O <=> Phenylacetic acid + Ammonia (R02540, EC 3.5.1.4). Catalysed by amidase: EP13_07995, EP13_18480.
  beta-1,2,3,4,5,6-Hexachlorocyclohexane <=> beta-2,3,4,5,6-Pentachlorocyclohexanol. beta-1,2,3,4,5,6-Hexachlorocyclohexane + H2O <=> beta-2,3,4,5,6-Pentachlorocyclohexanol + Hydrochloric acid (R07669, EC 3.8.1.5). Catalysed by haloalkane dehalogenase: EP13_08575.
  beta-2,3,4,5,6-Pentachlorocyclohexanol <=> beta-2,3,5,6-Tetrachloro-1,4-cyclohexanediol. beta-2,3,4,5,6-Pentachlorocyclohexanol + H2O <=> beta-2,3,5,6-Tetrachloro-1,4-cyclohexanediol + Hydrochloric acid (R07670, EC 3.8.1.5). Catalysed by haloalkane dehalogenase: EP13_08575.
  Benzamide <=> Benzoate. Benzamide + H2O <=> Benzoate + Ammonia (R05590, EC 3.5.1.4). Catalysed by amidase: EP13_07995, EP13_18480.
  Trinitrotoluene <=> 4-Hydroxylamino-2,6-dinitrotoluene. Trinitrotoluene + 2 NADPH + 2 H+ <=> 4-Hydroxylamino-2,6-dinitrotoluene + 2 NADP+ + H2O (R08014, EC 1.-.-.-). Catalysed by N-ethylmaleimide reductase: EP13_15140.
  2,4-Diamino-6-nitrotoluene <=> 2,4-Diamino-6-hydroxylaminotoluene (R08034, EC 1.12.99.6). Catalysed by hydrogenase large subunit: EP13_01525; hydrogenase small subunit: EP13_01520.
  Trinitrotoluene <=> 4-Hydroxylamino-2,6-dinitrotoluene. Trinitrotoluene + 2 NADH + 2 H+ <=> 4-Hydroxylamino-2,6-dinitrotoluene + 2 NAD+ + H2O (R08017, EC 1.-.-.-). Catalysed by N-ethylmaleimide reductase: EP13_15140.
  Trinitrotoluene <=> 2-Hydroxylamino-4,6-dinitrotoluene. Trinitrotoluene + 2 NADH + 2 H+ <=> 2-Hydroxylamino-4,6-dinitrotoluene + 2 NAD+ + H2O (R08042, EC 1.-.-.-). Catalysed by N-ethylmaleimide reductase: EP13_15140.
  2,4-Dimethylphenol <=> 4-Hydroxy-3-methylbenzaldehyde. 2,4-Dimethylphenol + 4 Oxidized azurin + H2O <=> 4-Hydroxy-3-methylbenzaldehyde + 4 Reduced azurin + 4 H+ (R11194, EC 1.17.9.1). Catalysed by 4-cresol dehydrogenase (hydroxylating) flavoprotein subunit: EP13_13170.
  Oxamate <=> Ammonia + Oxalate. Oxamate + H2O <=> Oxalate + Ammonia (R11617, EC 3.5.1.126). Catalysed by oxamate amidohydrolase: EP13_07990.
  3,24-Dioxocholest-4-en-26-oyl-CoA <=> 3-Oxochol-4-en-24-oyl-CoA. 3,24-Dioxocholest-4-en-26-oyl-CoA + CoA <=> 3-Oxochol-4-en-24-oyl-CoA + Propanoyl-CoA (R13467, EC 2.3.1.16). Catalysed by acetyl-CoA acyltransferase: EP13_08585, fadA, EP13_06490.
  3,22-Dioxochol-4-en-24-oyl-CoA <=> 3-Oxopregnene-20-carboxyl-CoA. 3,22-Dioxochol-4-en-24-oyl-CoA + CoA <=> 3-Oxopregnene-20-carboxyl-CoA + Acetyl-CoA (R13471, EC 2.3.1.16). Catalysed by acetyl-CoA acyltransferase: EP13_08585, fadA, EP13_06490.
  3-[(3aS,4S,5R,7aS)-5-Hydroxy-7a-methyl-1-oxooctahydro-1H-inden-4-yl]-3-oxopropanoyl-CoA <=> (3aS,4S,5R,7aS)-5-Hydroxy-7a-methyl-1-oxooctahydro-1H-indene-4-carboxyl-CoA + Acetyl-CoA. 3-[(3aS,4S,5R,7aS)-5-Hydroxy-7a-methyl-1-oxooctahydro-1H-inden-4-yl]-3-oxopropanoyl-CoA + CoA <=> (3aS,4S,5R,7aS)-5-Hydroxy-7a-methyl-1-oxooctahydro-1H-indene-4-carboxyl-CoA + Acetyl-CoA (R13479, EC 2.3.1.16). Catalysed by acetyl-CoA acyltransferase: EP13_08585, fadA, EP13_06490.
  9-Carboxy-6-methyl-3,7-dioxononanoyl-CoA <=> 7-Carboxy-4-methyl-5-oxoheptanoyl-CoA. 9-Carboxy-6-methyl-3,7-dioxononanoyl-CoA + CoA <=> 7-Carboxy-4-methyl-5-oxoheptanoyl-CoA + Acetyl-CoA (R13483, EC 2.3.1.16). Catalysed by acetyl-CoA acyltransferase: EP13_08585, fadA, EP13_06490.

## Other genes on the map
  EP13_11610: 5-keto-4-deoxyuronate isomerase [K01815; EC 5.3.1.17]
  EP13_17930: reductase [K04755]

## Modules complete in this genome
  Pentose phosphate pathway (Pentose phosphate cycle) (M00004)
  Pentose phosphate pathway, oxidative phase, glucose-6P => ribulose-5P (M00006)
  Pentose phosphate pathway, non-oxidative phase, fructose-6P => ribose-5P (M00007)
  Entner-Doudoroff pathway, glucose-6P => glyceraldehyde-3P + pyruvate (M00008)
  Assimilatory sulfate reduction, sulfate => H2S (M00176)
  Phosphate acetyltransferase-acetate kinase pathway, acetyl-CoA => acetate (M00579)
  CAM (Crassulacean acid metabolism), dark (M00168)
  Methylcitrate cycle (M00982)
